Primary bile acid biosynthesis in Clostridium perfringens
Subsystem of 1502.338 (emmamglass/PATHGENN), a genome-scale metabolic model of Clostridium perfringens. It holds 4 reactions and 2 genes.
The model file names no subsystems; reactions are grouped by the subsystem or pathway that their identifiers have in BiGG, VMH, KEGG or MetaCyc, so a group may be only a fragment of its pathway.
Gene identifiers with a prefix, such as cpe:CPE0709, appear to be sequence matches in KEGG and can belong to other species.

- Glycochenodeoxycholate + H2O <=> Chenodiol + Glycine in the cytosol. Glycochenodeoxycholate amidohydrolase (EC 3.5.1.24), encoded by cpe:CPE0709 or cbf:CLI_2250.
- Glycocholate + H2O <=> Cholate + Glycine in the cytosol. Glycocholate amidohydrolase (EC 3.5.1.24), encoded by cpe:CPE0709 or cbf:CLI_2250.
- Taurocholate + H2O <=> Taurine + Cholate in the cytosol. Taurocholate amidohydrolase (EC 3.5.1.24), encoded by cpe:CPE0709 or cbf:CLI_2250.
- Taurochenodeoxycholate + H2O <=> Taurine + Chenodiol in the cytosol. chenodeoxycholoyltaurine amidohydrolase (EC 3.5.1.24, 3.5.1.74), encoded by cpe:CPE0709 or cbf:CLI_2250.

Genes: cpe:CPE0709, cbf:CLI_2250